Tyrosine metabolism in Methanocaldococcus jannaschii (strain ATCC 43067 / DSM 2661 / JAL-1 / JCM 10045 / NBRC 100440)
Subsystem of Path2Models BMID000000140493, a genome-scale metabolic model of Methanocaldococcus jannaschii (strain ATCC 43067 / DSM 2661 / JAL-1 / JCM 10045 / NBRC 100440). It holds 5 reactions and 4 genes.
The model assigns no subsystems; reactions are grouped by the KEGG pathway of their KEGG reaction, so a group may be only a fragment of its pathway. Arrows are two-way because the pipeline did not curate directions.

reaction | equation | compartment | EC | gene rule | PMID
3,4-Dihydroxy-L-phenylalanine carboxy-lyase | H(+) + L-dopa zwitterion <=> CO(2) + dopamine | intracellular | 4.1.1.25, 4.1.1.28 | mfnA [MJ_0050] | -
L-tyrosine carboxy-lyase (tyramine-forming) | H(+) + L-tyrosine zwitterion <=> CO(2) + tyramine | intracellular | 4.1.1.25, 4.1.1.28 | mfnA [MJ_0050] | -
L-tyrosine:2-oxoglutarate aminotransferase | 2-oxoglutarate + L-tyrosine zwitterion <=> 3-(4-hydroxyphenyl)pyruvate + L-glutamate | intracellular | 2.6.1.1, 2.6.1.5, 2.6.1.57, 2.6.1.9 | MJ_RS00005 [MJ_0001] or mfnC [MJ_0684] or hisC [MJ_0955] | -
L-Tyrosine:oxygen oxidoreductase (deaminating) | H(+) + H2O + dioxygen + L-tyrosine zwitterion <=> H(+) + NH4(+) + 3-(4-hydroxyphenyl)pyruvate + hydrogen peroxide | intracellular | 1.4.3.2 | MJ_RS00005 [MJ_0001] or mfnC [MJ_0684] or hisC [MJ_0955] | -
L-tyrosine:pyruvate aminotransferase | pyruvate + L-tyrosine zwitterion <=> 3-(4-hydroxyphenyl)pyruvate + L-alanine zwitterion | intracellular | 2.6.1.58 | MJ_RS00005 [MJ_0001] or mfnC [MJ_0684] or hisC [MJ_0955] | -